One subsystem of Lactobacillus paracollinoides DSM 15502 = JCM 11969 (Tjmoutinho/Lactobacillus), a genome-scale metabolic model of Secundilactobacillus paracollinoides DSM 15502 = JCM 11969: 4 reactions and 4 genes.
The model file names no subsystems; reactions are grouped by the subsystem or pathway that their identifiers have in BiGG, VMH, KEGG or MetaCyc, so a group may be only a fragment of its pathway.

- H2O + N-Acetyl-beta-alanine ⇌ Acetate + beta-Alanine in the cytosol. N-Acetyl-beta-alanine amidohydrolase (EC 3.5.1.21), encoded by 1423785_._3_._peg_._3798.
- NADH + 2 H+ + beta-Alanine ⇌ H2O + NAD + 3-Aminopropanal in the cytosol. 3-aminopropanal:NAD+ oxidoreductase (EC 1.2.1.-, 1.2.1.19, 1.2.1.3), encoded by 1423785_._3_._peg_._918.
- beta-Alanyl-CoA ⇌ NH3 + Acrylyl-CoA in the cytosol. beta-alanyl-CoA ammonia-lyase (acryloyl-CoA-forming) (EC 4.3.1.6), encoded by 1423785_._3_._peg_._637.
- L-Aspartate + H+ → CO2 + beta-Alanine in the cytosol. L-aspartate 1-carboxy-lyase (beta-alanine-forming) (EC 4.1.1.11, 4.1.1.15), encoded by 1423785_._3_._peg_._1621.

Genes: 1423785_._3_._peg_._3798, 1423785_._3_._peg_._637, 1423785_._3_._peg_._1621, 1423785_._3_._peg_._918

Subsystem: beta-Alanine metabolism